Vitamins and Cofactor Biosynthesis in an organism or community that the file does not name
Subsystem of SRR9206028.asm1 (Gibbons-Lab/2021_microbiome_course_data), a genome-scale metabolic model of an organism or community that the file does not name. It holds 5 reactions and 3 genes.
The model file names no subsystems; reactions are grouped by the subsystem or pathway that their identifiers have in BiGG, VMH, KEGG or MetaCyc, so a group may be only a fragment of its pathway.

1. Hydroxymethylpyrimidine kinase (CTP)
   4-Amino-5-hydroxymethyl-2-methylpyrimidine + CTP -> 4-Amino-2-methyl-5-phosphomethylpyrimidine + CDP + H+  (cytosol)
   Genes: k141_55_149

2. Hydroxymethylpyrimidine kinase (UTP)
   4-Amino-5-hydroxymethyl-2-methylpyrimidine + UTP -> 4-Amino-2-methyl-5-phosphomethylpyrimidine + H+ + UDP  (cytosol)
   Genes: k141_55_149

3. Hydroxymethylpyrimidine kinase (GTP)
   4-Amino-5-hydroxymethyl-2-methylpyrimidine + GTP -> 4-Amino-2-methyl-5-phosphomethylpyrimidine + GDP + H+  (cytosol)
   Genes: k141_55_149

4. 5,10-methylenetetrahydrofolate reductase (FADH2), EC 1.7.99.5
   Flavin adenine dinucleotide reduced + H+ + 5,10-Methylenetetrahydrofolate -> 5-Methyltetrahydrofolate + Flavin adenine dinucleotide oxidized  (cytosol)
   Genes: k141_60_5

5. Phosphopantothenate-cysteine ligase, EC 6.3.2.5
   D-4'-Phosphopantothenate + CTP + L-Cysteine -> N-((R)-4-Phosphopantothenoyl)-L-cysteine + CDP + H+ + Phosphate  (cytosol)
   Genes: k141_47_6

Genes: k141_55_149, k141_60_5, k141_47_6